Cardiolipin Biosynthesis CL(18:0/20:2(11Z,14Z)/20:5(5Z,8Z,11Z,14Z,17Z)/20:2(11Z,14Z)) (SMP0651035)

Organism: Rattus norvegicus
Category: Metabolite Pathway / Metabolic
Propagated by homology from SMP

Description:
Cardiolipin (CL) is an important component of the inner mitochondrial membrane where it constitutes about 20% of the total lipid composition. It is essential for the optimal function of numerous enzymes that are involved in mitochondrial energy metabolism (Wikipedia). Cardiolipin biosynthesis occurs mainly in the mitochondria, but there also exists an alternative synthesis route for CDP-diacylglycerol that takes place in the endoplasmic reticulum. This second route may supplement this pathway. All membrane-localized enzymes are coloured dark green in the image. First, dihydroxyacetone phosphate (or glycerone phosphate) from glycolysis is used by the cytosolic enzyme glycerol-3-phosphate dehydrogenase [NAD(+)] to synthesize sn-glycerol 3-phosphate. Second, the mitochondrial outer membrane enzyme glycerol-3-phosphate acyltransferase esterifies an acyl-group to the sn-1 position of sn-glycerol 3-phosphate to form 1-acyl-sn-glycerol 3-phosphate (lysophosphatidic acid or LPA). Third, the enzyme 1-acyl-sn-glycerol-3-phosphate acyltransferase converts LPA into phosphatidic acid (PA or 1,2-diacyl-sn-glycerol 3-phosphate) by esterifying an acyl-group to the sn-2 position of the glycerol backbone. PA is then transferred to the inner mitochondrial membrane to continue cardiolipin synthesis. Fourth, magnesium-dependent phosphatidate cytidylyltransferase catalyzes the conversion of PA into CDP-diacylglycerol. Fifth, CDP-diacylglycerol--glycerol-3-phosphate 3-phosphatidyltransferase synthesizes phosphatidylglycerophosphate (PGP). Sixth, phosphatidylglycerophosphatase and protein-tyrosine phosphatase dephosphorylates PGP to form phosphatidylglycerol (PG). Last, cardiolipin synthase catalyzes the synthesis of cardiolipin by transferring a phosphatidyl group from a second CDP-diacylglycerol to PG. It requires a divalent metal cation cofactor.

References:
PMID 15057822, PMID 22673903, PMID 15489334, PMID 15632090